Porphyrin metabolism - Bordetella holmesii 44057
KEGG pathway bhm00860
Organism: Bordetella holmesii 44057 (Prokaryotes > Bacteria > Betaproteobacteria > Bordetella)
Projected from a reference pathway through KEGG orthologs, so not all of it need apply to this organism.
Only part of this genome's gene assignments is listed here.
Class: Metabolism > Metabolism of cofactors and vitamins

## Heme biosynthesis, plants and bacteria, glutamate => heme (module M00121, complete in this genome)
1. L-Glutamate => L-Glutamyl-tRNA(Glu). tRNA(Glu) + L-Glutamate + ATP <=> L-Glutamyl-tRNA(Glu) + Diphosphate + AMP (R05578, EC 6.1.1.17). Catalysed by glutamyl-tRNA synthetase: gltX (D558_1990).
2. L-Glutamyl-tRNA(Glu) => (S)-4-Amino-5-oxopentanoate. L-Glutamyl-tRNA(Glu) + NADPH + H+ <=> (S)-4-Amino-5-oxopentanoate + tRNA(Glu) + NADP+ (R04109, EC 1.2.1.70). Catalysed by glutamyl-tRNA reductase: hemA (D558_1091).
3. (S)-4-Amino-5-oxopentanoate => 5-Aminolevulinate. 5-Aminolevulinate <=> (S)-4-Amino-5-oxopentanoate (R02272, EC 5.4.3.8). Catalysed by glutamate-1-semialdehyde 2,1-aminomutase: hemL (D558_1945).
4. 5-Aminolevulinate => Porphobilinogen. 2 5-Aminolevulinate <=> Porphobilinogen + 2 H2O (R00036, EC 4.2.1.24). Catalysed by porphobilinogen synthase: D558_1452.
5. Porphobilinogen => Hydroxymethylbilane. 4 Porphobilinogen + H2O <=> Hydroxymethylbilane + 4 Ammonia (R00084, EC 2.5.1.61). Catalysed by hydroxymethylbilane synthase: hemC (D558_3152).
6. Hydroxymethylbilane => Uroporphyrinogen III. Hydroxymethylbilane <=> Uroporphyrinogen III + H2O (R03165, EC 4.2.1.75). Catalysed by uroporphyrinogen-III synthase: D558_3154.
7. Uroporphyrinogen III => Coproporphyrinogen III. Uroporphyrinogen III <=> Coproporphyrinogen III + 4 CO2 (R03197, EC 4.1.1.37). Catalysed by uroporphyrinogen decarboxylase: D558_1747.
8. Coproporphyrinogen III => Protoporphyrinogen IX. Coproporphyrinogen III + Oxygen <=> Protoporphyrinogen IX + 2 CO2 + 2 H2O (R03220, EC 1.3.3.3). Catalysed by coproporphyrinogen III oxidase: D558_0030. Alternatively: Coproporphyrinogen III + 2 S-Adenosyl-L-methionine <=> Protoporphyrinogen IX + 2 CO2 + 2 L-Methionine + 2 5'-Deoxyadenosine (R06895, EC 1.3.98.3). Catalysed by oxygen-independent coproporphyrinogen III oxidase: hemN (D558_3211).
9. Protoporphyrinogen IX => Protoporphyrin. Reaction R03222 or R09489 or R12605.
10. Protoporphyrin => Heme. Protoporphyrin + Fe2+ <=> Heme + 2 H+ (R00310, EC 4.98.1.1). Catalysed by protoporphyrin/coproporphyrin ferrochelatase: hemH (D558_0230).

## Siroheme biosynthesis, glutamyl-tRNA => siroheme (module M00846, complete in this genome)
1. L-Glutamyl-tRNA(Glu) => (S)-4-Amino-5-oxopentanoate. Reaction R04109 (hemA), as in step 2 of module M00121.
2. (S)-4-Amino-5-oxopentanoate => 5-Aminolevulinate. Reaction R02272 (hemL), as in step 3 of module M00121.
3. 5-Aminolevulinate => Porphobilinogen. Reaction R00036 (D558_1452), as in step 4 of module M00121.
4. Porphobilinogen => Hydroxymethylbilane. Reaction R00084 (hemC), as in step 5 of module M00121.
5. Hydroxymethylbilane => Uroporphyrinogen III. Reaction R03165 (D558_3154), as in step 6 of module M00121.
6. Uroporphyrinogen III => Precorrin 2. 2 S-Adenosyl-L-methionine + Uroporphyrinogen III <=> 2 S-Adenosyl-L-homocysteine + Precorrin 2 (R03194, EC 2.1.1.107). Catalysed by uroporphyrin-III C-methyltransferase / precorrin-2 dehydrogenase / sirohydrochlorin ferrochelatase: cobA (D558_2999); uroporphyrin-III C-methyltransferase: D558_3155.
7. Precorrin 2 => Sirohydrochlorin. Precorrin 2 + NAD+ <=> Sirohydrochlorin + NADH + H+ (R03947, EC 1.3.1.76). Catalysed by uroporphyrin-III C-methyltransferase / precorrin-2 dehydrogenase / sirohydrochlorin ferrochelatase: cobA.
8. Sirohydrochlorin => Siroheme. Siroheme + 2 H+ <=> Fe2+ + Sirohydrochlorin (R02864, EC 4.99.1.4). Catalysed by uroporphyrin-III C-methyltransferase / precorrin-2 dehydrogenase / sirohydrochlorin ferrochelatase: cobA.

## Further reactions
* Cob(II)yrinate a,c diamide => Adenosyl cobyrinate a,c diamide. 2 ATP + 2 Cob(II)yrinate a,c diamide + [Reduced NADPH---hemoprotein reductase] <=> 2 Triphosphate + 2 Adenosyl cobyrinate a,c diamide + [Oxidized NADPH---hemoprotein reductase] (R12184, EC 2.5.1.17). Catalysed by cob(I)alamin adenosyltransferase: D558_1271.
* Coproporphyrin III => Fe-coproporphyrin III. Fe-coproporphyrin III + 2 H+ <=> Coproporphyrin III + Fe2+ (R11329, EC 4.99.1.9). Catalysed by protoporphyrin/coproporphyrin ferrochelatase: hemH.
* Cob(I)yrinate a,c diamide => Adenosyl cobyrinate a,c diamide. Cob(I)yrinate a,c diamide + ATP <=> Adenosyl cobyrinate a,c diamide + Triphosphate (R05220, EC 2.5.1.17). Catalysed by cob(I)alamin adenosyltransferase: D558_1271.
* Uroporphyrinogen I => Coproporphyrinogen I. Uroporphyrinogen I <=> Coproporphyrinogen I + 4 CO2 (R04972, EC 4.1.1.37). Catalysed by uroporphyrinogen decarboxylase: D558_1747.
* Fe2+ => Fe3+. Oxygen + 4 Fe2+ + 4 H+ <=> 4 Fe3+ + 2 H2O (R00078, EC 1.16.3.1). Catalysed by bacterioferritin: bfr (D558_1511).
* Heme => Heme O. Heme + H2O + trans,trans-Farnesyl diphosphate <=> Heme O + Diphosphate (R07411, EC 2.5.1.141). Catalysed by heme o synthase: cyoE (D558_1605).
* Heme O => Heme A. Heme O + H2O + 2 Acceptor <=> Heme A + 2 Reduced acceptor (R07412, EC 1.17.99.9). Catalysed by heme a synthase: D558_1604.
* Cob(I)alamin => Cobamide coenzyme. ATP + Cob(I)alamin <=> Triphosphate + Cobamide coenzyme (R01492, EC 2.5.1.17). Catalysed by cob(I)alamin adenosyltransferase: D558_1271.
* Cobinamide => Adenosyl cobinamide. ATP + Cobinamide <=> Triphosphate + Adenosyl cobinamide (R07268, EC 2.5.1.17). Catalysed by cob(I)alamin adenosyltransferase: D558_1271.

## Modules complete in this genome
* Heme biosynthesis, plants and bacteria, glutamate => heme (M00121)
* Siroheme biosynthesis, glutamyl-tRNA => siroheme (M00846)
